A KEGG organism pathway
Organism: Pseudoalteromonas sp. SD03 (Prokaryotes > Bacteria > other Gammaproteobacteria > Pseudoalteromonas)
Derived from the reference map by orthology, which does not show that the pathway is active here.
Only part of this genome's gene assignments is listed here.

## Reactions
* 4-Maleylacetoacetate <=> 4-Fumarylacetoacetate (R03181, EC 5.2.1.2). Catalysed by maleylacetoacetate isomerase: maiA (ABZP26_17195).

The pathway described above: Styrene degradation - Pseudoalteromonas sp. SD03
KEGG pathway pssd00643
Class: Metabolism > Xenobiotics biodegradation and metabolism
